A KEGG organism pathway
Organism: Mycobacterium tuberculosis RGTB423 (Prokaryotes > Bacteria > Actinomycetota > Mycobacterium)
Derived from the reference map by orthology, which does not show that the pathway is active here.
Only part of this genome's gene assignments is listed here.

## Reactions
2-Oxo-3-hydroxy-4-phosphobutanoate <=> O-Phospho-4-hydroxy-L-threonine. O-Phospho-4-hydroxy-L-threonine + 2-Oxoglutarate <=> 2-Oxo-3-hydroxy-4-phosphobutanoate + L-Glutamate (R05085, EC 2.6.1.52). Catalysed by phosphoserine aminotransferase: MRGA423_05540.
Pyridoxine phosphate => Pyridoxal phosphate. Pyridoxine phosphate + Oxygen <=> Hydrogen peroxide + Pyridoxal phosphate (R00278, EC 1.4.3.5). Catalysed by pyridoxamine 5'-phosphate oxidase: MRGA423_16315.
D-Ribose 5-phosphate + D-Glyceraldehyde 3-phosphate + L-Glutamine => Pyridoxal phosphate. D-Ribose 5-phosphate + D-Glyceraldehyde 3-phosphate + L-Glutamine <=> Pyridoxal phosphate + L-Glutamate + 3 H2O + Orthophosphate (R10089, EC 4.3.3.6). Catalysed by pyridoxal 5'-phosphate synthase pdxS subunit: MRGA423_16310; pyridoxal 5'-phosphate synthase pdxT subunit: MRGA423_16295.
Pyridoxine <=> Pyridoxal. Pyridoxine + Oxygen <=> Pyridoxal + Hydrogen peroxide (R01711, EC 1.4.3.5). Catalysed by pyridoxamine 5'-phosphate oxidase: MRGA423_16315.
Pyridoxamine phosphate => Pyridoxal phosphate. Pyridoxamine phosphate + H2O + Oxygen <=> Pyridoxal phosphate + Ammonia + Hydrogen peroxide (R00277, EC 1.4.3.5). Catalysed by pyridoxamine 5'-phosphate oxidase: MRGA423_16315.
Pyridoxamine <=> Pyridoxal. Pyridoxamine + H2O + Oxygen <=> Pyridoxal + Ammonia + Hydrogen peroxide (R01710, EC 1.4.3.5). Catalysed by pyridoxamine 5'-phosphate oxidase: MRGA423_16315.

Name of this pathway: Vitamin B6 metabolism - Mycobacterium tuberculosis RGTB423
KEGG pathway mti00750
Class: Metabolism > Metabolism of cofactors and vitamins

## Modules complete in this genome
Pyridoxal phosphate biosynthesis, R5P + glyceraldehyde-3P + glutamine => pyridoxal-P (M00916)
